Polyamine Metabolism in Sulfurimonas denitrificans DSM 1251
Subsystem of Thiomicrospira_denitrificans_ATCC_33889_SEED_model (yw595/SEED), a genome-scale metabolic model of Sulfurimonas denitrificans DSM 1251. It holds 4 reactions and 4 genes.

reaction | equation | compartment | EC | gene rule | PMID
L-Arginine carboxy-lyase | L-Arginine + H+ → CO2 + Agmatine | cytosol | 4.1.1.19 | peg.2056 | -
Agmatine iminohydrolase | H2O + Agmatine → NH3 + N-Carbamoylputrescine | cytosol | 3.5.3.12 | peg.1474 | -
N-Carbamoylputrescine amidohydrolase | H2O + 2 H+ + N-Carbamoylputrescine → CO2 + NH3 + Putrescine | cytosol | 3.5.1.53 | peg.1780 | -
S-Adenosylmethioninamine:putrescine 3-aminopropyltransferase | Putrescine + S-Adenosylmethioninamine ⇌ H+ + 5-Methylthioadenosine + Spermidine | cytosol | 2.5.1.16 | peg.663 | -